lane122s000601_bin.8.s (franciscozorrilla/soil_auxo): Transport, Inner Membrane
Organism: an organism or community that the file does not name
20 reactions and 10 genes.
The model file names no subsystems; reactions are grouped by the subsystem or pathway that their identifiers have in BiGG, VMH, KEGG or MetaCyc, so a group may be only a fragment of its pathway.

reaction | equation | compartment | EC | gene rule | PMID
ALAALAabcpp: D-alanyl-D-alanine (DalaDala) transport via ABC system (periplasm) | D-Alanyl-D-alanine [periplasm] + ATP [cytosol] + H2O [cytosol] => ADP [cytosol] + D-Alanyl-D-alanine [cytosol] + H+ [cytosol] + Phosphate [cytosol] | several | - | NODE_254_length_1566_cov_1_456682_3 | -
CGLYabcpp: L-Cysteinylglycine (Cys-Gly) transport via ABC system (periplasm) | ATP [cytosol] + Cys Gly [periplasm] + H2O [cytosol] => ADP [cytosol] + Cys Gly [cytosol] + H+ [cytosol] + Phosphate [cytosol] | several | - | NODE_254_length_1566_cov_1_456682_3 | -
CO2tpp: CO2 transporter via diffusion (periplasm) | CO2 [periplasm] <=> CO2 [cytosol] | several | - | none (spontaneous) | -
CUabcpp: Copper transport via ABC system (periplasm) | ATP [cytosol] + Copper [periplasm] + H2O [cytosol] => ADP [cytosol] + Copper [cytosol] + H+ [cytosol] + Phosphate [cytosol] | several | 3.6.3.4 | NODE_103_length_2836_cov_1_644074_3 and NODE_103_length_2836_cov_1_644074_4 | -
Cotpp: Co transport via diffusion (periplasm to cytosol) | Carbon monoxide [periplasm] <=> Carbon monoxide [cytosol] | several | - | none (spontaneous) | -
DXYLUDtpp: 1-deoxy-d-xyluose transport | 1-deoxy-D-xylulose [periplasm] + H+ [periplasm] => 1-deoxy-D-xylulose [cytosol] + H+ [cytosol] | several | - | - | -
FALDtpp: Formaldehyde transport via diffusion (periplasm) | Formaldehyde [periplasm] <=> Formaldehyde [cytosol] | several | - | none (spontaneous) | -
FE3Gabcpp: Iron (III) transport via ABC system (GTP) (periplasm) | Iron (Fe3+) [periplasm] + GTP [cytosol] + H2O [cytosol] => Iron (Fe3+) [cytosol] + GDP [cytosol] + H+ [cytosol] + Phosphate [cytosol] | several | - | NODE_19_length_5184_cov_0_901312_2 | -
H2Otpp: H2O transport via diffusion (periplasm) | H2O [periplasm] <=> H2O [cytosol] | several | - | NODE_96_length_2895_cov_0_181334_1 (can also be spontaneous) | -
LCYSTabcpp: L-cysteate transport via ABC system (periplasm) | L-Cysteate [periplasm] + ATP [cytosol] + H2O [cytosol] => L-Cysteate [cytosol] + ADP [cytosol] + H+ [cytosol] + Phosphate [cytosol] | several | - | NODE_151_length_2229_cov_1_322491_2 or (NODE_151_length_2229_cov_1_322491_2 and NODE_46_length_3817_cov_0_477273_2) | -
MSO3abcpp: Methanesulfonate transport via ABC system (periplasm) | ATP [cytosol] + H2O [cytosol] + Methanesulfonate [periplasm] => ADP [cytosol] + H+ [cytosol] + Methanesulfonate [cytosol] + Phosphate [cytosol] | several | - | NODE_151_length_2229_cov_1_322491_2 or (NODE_151_length_2229_cov_1_322491_2 and NODE_46_length_3817_cov_0_477273_2) | -
PNTOt4pp: Pantothenate sodium symporter (periplasm) | Sodium [periplasm] + (R)-Pantothenate [periplasm] => Sodium [cytosol] + (R)-Pantothenate [cytosol] | several | - | NODE_116_length_2647_cov_1_547082_3 | -
TAURabcpp: Taurine transport via ABC system (periplasm) | ATP [cytosol] + H2O [cytosol] + Taurine [periplasm] => ADP [cytosol] + H+ [cytosol] + Phosphate [cytosol] + Taurine [cytosol] | several | 3.6.3.36 | NODE_151_length_2229_cov_1_322491_2 or (NODE_151_length_2229_cov_1_322491_2 and NODE_46_length_3817_cov_0_477273_2) | -
ASO4rt2rpp: Arsenate reversible transport via symport (periplasm) | Arsenate [periplasm] + H+ [periplasm] => Arsenate [cytosol] + H+ [cytosol] | several | - | NODE_20_length_5065_cov_0_865477_2 | -
ASO4t4pp: Arsenate transporter via sodium antiport (periplasm) | Arsenate [cytosol] + Sodium [periplasm] => Arsenate [periplasm] + Sodium [cytosol] | several | - | - | -
COBALTt4pp: Cobalt transport out via proton antiporter (periplasm) | Co2+ [cytosol] + H+ [periplasm] + Potassium [periplasm] => Co2+ [periplasm] + H+ [cytosol] + Potassium [cytosol] | several | - | - | -
NH4t4pp: Ammonium transport out via K+ antiport (periplasm) | Potassium [cytosol] + Ammonium [periplasm] => Potassium [periplasm] + Ammonium [cytosol] | several | - | NODE_138_length_2403_cov_1_743766_1 | -
FE2t4pp: Iron(II) transport out via antiport (periplasm) | Fe2+ [cytosol] + H+ [periplasm] + Potassium [periplasm] => Fe2+ [periplasm] + H+ [cytosol] + Potassium [cytosol] | several | - | - | -
FE2Gabcpp: Iron (II) transport via ABC system (GTP) (periplasm) | Fe2+ [periplasm] + GTP [cytosol] + H2O [cytosol] => Fe2+ [cytosol] + GDP [cytosol] + H+ [cytosol] + Phosphate [cytosol] | several | - | NODE_19_length_5184_cov_0_901312_2 | -
ZN2t4pp: Zinc transport out via antiport (periplasm) | H+ [periplasm] + Potassium [periplasm] + Zinc [cytosol] => H+ [cytosol] + Potassium [cytosol] + Zinc [periplasm] | several | - | - | -